CoA synthesis in Porphyromonas asaccharolytica DSM 20707
Subsystem of AGORA2 Porphyromonas asaccharolytica DSM 20707, a genome-scale metabolic model of Porphyromonas asaccharolytica DSM 20707, version 2.01. It holds 12 reactions and 10 genes.
Reactions are grouped by the subsystem they have in other AGORA2 strains.

1. acyl-carrier protein synthase, EC 2.7.8.7
   apoprotein + CoA => acyl carrier protein + H+ + adenosine 3,5-bismonophosphate(4-)  (cytoplasm)
   Genes: g.3543.peg.984
   MetaNetX MNXR81542

2. ATP:Pantothenate 4-Phosphotransferase, EC 2.7.1.33
   ATP + pantetheine <=> ADP + H+ + Pantetheine 4-phosphate  (cytoplasm)
   Genes: 879243.3.1554_9.peg
   MetaNetX MNXR5843

3. Phosphopantetheine Adenylyltransferase (Ec 2.7.7.3)
   ATP + H+ + Pantetheine 4-phosphate => Dephospho-CoA + Diphosphate  (cytoplasm)
   Genes: 879243.3.1437_15.peg
   MetaNetX MNXR4514

4. Dephospho Coenzyme A Kinase, EC 2.7.1.24
   ATP + Dephospho-CoA => ADP + CoA + H+  (cytoplasm)
   Genes: 879243.3.527_12.peg
   Rhea 18248; KEGG R00130; MetaNetX MNXR97762

5. 2 dehydropantoate formaldehyde lyase 3 methyl 2 oxobutanoate forming
   2-Dehydropantoate <=> 3-methyl-2-oxobutanoate + formaldehyde  (cytoplasm)
   Genes: g.3543.peg.1630
   MetaNetX MNXR7147

6. 3-methyl-2-oxobutanoate hydroxymethyltransferase, EC 2.1.2.11
   3-methyl-2-oxobutanoate + H2O + 5,10-Methylenetetrahydrofolate => 2-Dehydropantoate + 5,6,7,8-Tetrahydrofolate  (cytoplasm)
   Genes: 879243.3.950.peg
   MetaNetX MNXR3626

7. 2-dehydropantoate 2-reductase, EC 1.1.1.169
   2-Dehydropantoate + H+ + NADPH => NADP+ + (R)-Pantoate  (cytoplasm)
   Genes: 879243.3.1316.peg

8. pantothenate synthase, EC 6.3.2.1
   beta-alanine + ATP + (R)-Pantoate => AMP + H+ + (R)-Pantothenate + Diphosphate  (cytoplasm)
   Genes: 879243.3.1520.peg
   MetaNetX MNXR4088

9. Pantothenate Kinase, EC 2.7.1.33
   ATP + (R)-Pantothenate => D-4-Phosphopantothenate + ADP + H+  (cytoplasm)
   Genes: 879243.3.1554_9.peg
   Rhea 16376; KEGG R03018; MetaNetX MNXR103050

10. Phosphopantothenate-Cysteine Ligase, EC 6.3.2.-, 6.3.2.5
   D-4-Phosphopantothenate + ATP + L-cysteine => N-((R)-4-Phosphopantothenoyl)-L-cysteine + AMP + H+ + Diphosphate  (cytoplasm)
   Genes: 879243.3.peg.518
   Rhea 25159; KEGG R04230; MetaNetX MNXR103120

11. Phosphopantothenoylcysteine Decarboxylase, EC 4.1.1.36
   N-((R)-4-Phosphopantothenoyl)-L-cysteine + H+ => CO2 + Pantetheine 4-phosphate  (cytoplasm)
   Genes: 879243.3.518.peg
   Rhea 16796; KEGG R03269; MetaNetX MNXR103098

12. (R)-4-Phosphopantothenate:L-Cysteine Ligase Ec:6.3.2.5
   D-4-Phosphopantothenate + CTP + L-cysteine => N-((R)-4-Phosphopantothenoyl)-L-cysteine + CMP + H+ + Diphosphate  (cytoplasm)
   Genes: 879243.3.518.peg
   MetaNetX MNXR4400